Generated by homology with MetaCyc database (JunGeng/Microbiota-D3): (5Z)-dodecenoate biosynthesis II
Organism: Anaerostipes caccae L1-92
3 reactions and 4 genes.

reaction | equation | compartment | EC | gene rule | PMID
decanoate oxidase | Decanoyl-ACP + oxygen -> hydrogen peroxide + O-(S-2E-decenoylpantetheine-4'-phosphoryl)-L-serine residue | system | 1.3.3.6 | WP_006568471.1 | -
trans-2-decenoyl-ACP isomerase;(2E)-dec-2-enoyl-[acp] isomerase;trans-2-decenoyl-[acyl-carrier-protein] isomerase;trans-2-decenoyl-[acyl-carrier protein] isomerase | O-(S-2E-decenoylpantetheine-4'-phosphoryl)-L-serine residue <-> Cis-delta-3-decenoyl-ACPs | system | 5.3.3.14 | fabZ or WP_006568471.1 or LCQ53_RS09730 | -
(5Z)-3-oxo-dodec-5-enoyl-[acp] synthase;beta-keto-cis-Delta5-dodecenoyl-[acp] synthase | Cis-delta-3-decenoyl-ACPs + Malonyl-acyl-carrierprotein- + H+ -> Acyl carrier protein + CO2 + O-[S-3-oxo-(5Z-dodecenoylpantetheine)-4'-phosphoryl]-L-serine residue | system | 2.3.1.179, 2.3.1.41 | fabF | 11566998